Cardiolipin Biosynthesis CL(11:0/i-15:0/22:0/24:0) (SMP0188003)

Organism: Homo sapiens
Category: Metabolite Pathway / Metabolic

Reactions among these elements
1. Dihydroxyacetone phosphate + NADH => Glycerol 3-phosphate + NAD; catalyst: Glycerol-3-phosphate dehydrogenase [NAD(+)], cytoplasmic (GPD1)

Proteins
Glycerol-3-phosphate dehydrogenase [NAD(+)], cytoplasmic (GPD1, P21695); 1-Acyl-sn-glycerol-3-phosphate acyltransferase epsilon (AGPAT5, Q9NUQ2); Phosphatidate cytidylyltransferase 2 (CDS2, O95674); CDP-diacylglycerol--glycerol-3-phosphate 3-phosphatidyltransferase, mitochondrial (PGS1, Q32NB8); Phosphatidylglycerophosphatase and protein-tyrosine phosphatase 1 (PTPMT1, Q8WUK0); Cardiolipin synthase (CRLS1, Q9UJA2); Glycerol-3-phosphate acyltransferase

Genes in the diagram
GPAM

Metabolites
CDP-DG(22:0/24:0); Coenzyme A; Cytidine monophosphate; Cytidine triphosphate; Dihydroxyacetone phosphate; Glycerol 3-phosphate; Hydrogen Ion; Isopentadecanoyl-CoA; NAD; NADH; PG(16:0/16:0); Phosphate; Pyrophosphate; Undecanoyl-CoA; Water

Summary
Cardiolipin (CL) is an important component of the inner mitochondrial membrane where it constitutes about 20% of the total lipid composition. It is essential for the optimal function of numerous enzymes that are involved in mitochondrial energy metabolism (Wikipedia). Cardiolipin biosynthesis occurs mainly in the mitochondria, but there also exists an alternative synthesis route for CDP-diacylglycerol that takes place in the endoplasmic reticulum. This second route may supplement this pathway. All membrane-localized enzymes are coloured dark green in the image. First, dihydroxyacetone phosphate (or glycerone phosphate) from glycolysis is used by the cytosolic enzyme glycerol-3-phosphate dehydrogenase [NAD(+)] to synthesize sn-glycerol 3-phosphate. Second, the mitochondrial outer membrane enzyme glycerol-3-phosphate acyltransferase esterifies an acyl-group to the sn-1 position of sn-glycerol 3-phosphate to form 1-acyl-sn-glycerol 3-phosphate (lysophosphatidic acid or LPA). Third, the enzyme 1-acyl-sn-glycerol-3-phosphate acyltransferase converts LPA into phosphatidic acid (PA or 1,2-diacyl-sn-glycerol 3-phosphate) by esterifying an acyl-group to the sn-2 position of the glycerol backbone. PA is then transferred to the inner mitochondrial membrane to continue cardiolipin synthesis. Fourth, magnesium-dependent phosphatidate cytidylyltransferase catalyzes the conversion of PA into CDP-diacylglycerol. Fifth, CDP-diacylglycerol--glycerol-3-phosphate 3-phosphatidyltransferase synthesizes phosphatidylglycerophosphate (PGP). Sixth, phosphatidylglycerophosphatase and protein-tyrosine phosphatase dephosphorylates PGP to form phosphatidylglycerol (PG). Last, cardiolipin synthase catalyzes the synthesis of cardiolipin by transferring a phosphatidyl group from a second CDP-diacylglycerol to PG. It requires a divalent metal cation cofactor.

References
PMID 16678169, PMID 21173190, PMID 22409430, PMID 16460752, PMID 24549054, PMID 7772607, PMID 14702039, PMID 17974005